AGORA2 Lactobacillus casei 12A: Methionine and cysteine metabolism
Organism: Lactobacillus casei 12A
17 reactions and 27 genes.
Reactions are grouped by the subsystem they have in other AGORA2 strains.

reaction | equation | compartment | EC | gene rule | PMID
5MTHCYST: Methyltransferase | 5 Methyltetrahydropteroyltri L glutamate + S-Adenosyl-L-homocysteine + proton <=> S-Adenosyl-L-methionine + Tetrahydropteroyltri L glutamate | cytoplasm | 2.1.1.- | P258_RS0111020 | -
AHC: Adenosylhomocysteinase | S-Adenosyl-L-homocysteine + Water <=> Adenosine + L-homocysteine | cytoplasm | 3.3.1.1 | P258_RS0108510 or WP_025599644.1 | -
CYSTS: Cystathionine Beta-Synthase | L-homocysteine + L-serine => L-cystathionine + Water | cytoplasm | 4.2.1.22 | 1051650.4.466_5.peg | -
CYSTGL: Cystathionine G-Lyase | L-cystathionine + Water => 2-Oxobutanoate + L-cysteine + Ammonium | cytoplasm | 4.4.1.1 | P258_RS0114125 | -
CYSDS: Cysteine Desulfhydrase | L-cysteine + Water => Hydrogen sulfide + Ammonium + Pyruvate | cytoplasm | 4.4.1.1 | P258_RS0114125 or P258_RS0101740 or WP_025600350.1 | -
CYSS: cysteine synthase | O-Acetyl-L-serine + Hydrogen sulfide => Acetate + L-cysteine + proton | cytoplasm | 2.5.1.47 | 1051650.4.466_5.peg | -
CYSTL: cystathionine b-lyase | L-cystathionine + Water => L-homocysteine + Ammonium + Pyruvate | cytoplasm | 4.4.1.8 | 1051650.4.717_18.peg | -
METSr: 5-MethyltetrahydrofolateL-homocysteine S-methyltransferase | 5-Methyltetrahydrofolate + L-homocysteine <=> proton + L-methionine + 5,6,7,8-Tetrahydrofolate | cytoplasm | 2.1.1.13 | - | -
METAT: Methionine Adenosyltransferase | ATP + Water + L-methionine => S-Adenosyl-L-methionine + hydrogenphosphate + Diphosphate | cytoplasm | 2.5.1.6 | P258_RS0101825 | -
METSOXR1r: L-methionine-S-oxide reductase, reversible | L-Methionine Sulfoxide + Reduced thioredoxin <=> Water + L-methionine + Oxidized thioredoxin | cytoplasm | 1.8.4.13, 1.8.4.14 | P258_RS0100975 or P258_RS0105385 | -
MTHPTGHM: 5 methyltetrahydropteroyltriglutamate homocysteine S methyltransferase | 5 Methyltetrahydropteroyltri L glutamate + L-homocysteine => L-methionine + Tetrahydropteroyltri L glutamate | cytoplasm | 2.1.1.14 | 1051650.4.490_18.peg | -
AHCYSNS_r: S-adenosylhomocysteine nucleosidase reversible | S-Adenosyl-L-homocysteine + Water <=> Adenine + S-Ribosyl-L-homocysteine | cytoplasm | 3.2.2.9 | P258_RS0109515 and P258_RS0109515 | -
RHCCE: S-ribosylhomocysteine cleavage enzyme | S-Ribosyl-L-homocysteine => 4,5-dihydroxy-2,3-pentanedione + L-homocysteine | cytoplasm | 4.4.1.21 | WP_003563944.1 or P258_RS0110555 | -
HSST: homoserine O-succinyltransferase | L-homoserine + Succinyl-CoA => Coenzyme A + O-Succinyl-L-homoserine | cytoplasm | 2.3.1.46 | 1051650.4.465.peg | -
MCLOR: 3-Mercaptolactate:NAD+ Oxidoreductase | 3-Mercaptolactate + Nicotinamide adenine dinucleotide <=> proton + 3-mercaptopyruvate + Nicotinamide adenine dinucleotide - reduced | cytoplasm | 1.1.1.27 | WP_003563599.1 or P258_RS0110470 or P258_RS0109380 or WP_003662706.1 or P258_RS0110620 or P258_RS0109820 | -
SERATi: Serine acetyltransferase (EC 2.3.1.30) | Acetyl-CoA + L-serine => O-Acetyl-L-serine + Coenzyme A | cytoplasm | 2.3.1.30 | 1051650.4.2317_4.peg or 1051650.4.2804_4.peg or 1051650.4.60_3.peg | -
r0060: L-Serine Ammonia-Lyase Ec:4.3.1.17 | L-serine => Ammonium + Pyruvate | cytoplasm | 4.3.1.17 | P258_RS0105395 and P258_RS0105400 | -